Ubiquinone and other terpenoid-quinone biosynthesis in Arabidopsis thaliana
Subsystem of Model Exported from COBRA Toolbox (emilpaulitz/PCM), a genome-scale metabolic model of Arabidopsis thaliana. It holds 18 reactions and 14 genes.

1. phytyl-diphosphate:homogentisate phytyltransferase (decarboxylating) (R07500), EC 2.5.1.115
   [PR010401] Phytyl_diphosphate + Homogentisate → CO2, carbon dioxide + Diphosphate, Pyrophosphate + 2-Methyl-6-phytylquinol  (chloroplast)
   Genes: HPT1
   Note: Imported from aragem model, gpr from Uniprot

2. S-adenosyl-L-methionine:2-methyl-6-phytyl-1,4-benzoquinol C3-methyltransferase (R07501), EC 2.1.1.295
   S-Adenosylmethionine + 2-Methyl-6-phytylquinol ⇌ Adenosylhomocysteine + H+, proton + 2,3-Dimethyl-5-phytylquinol  (chloroplast)
   Genes: APG1

3. S-adenosyl-L-methionine:2-phytyl-1,4-naphthoquinol C-methyltransferase (R04994), EC 2.1.1.329
   S-Adenosylmethionine + Demethylphylloquinol ⇌ Adenosylhomocysteine + H+, proton + Phylloquinol  (chloroplast)
   Genes: MENG

4. chorismate hydroxymutase (R01717), EC 5.4.4.2
   2 H+, proton + Chorismate ⇌ Isochorismate  (chloroplast)
   Genes: ICS2 or EDS16

5. 2-succinyl-5-enolpyruvyl-6-hydroxy-3-cyclohexene-1-carboxylate synthase (R08165), EC 2.2.1.9
   alpha-Ketoglutarate, 2-Oxoglutarate + 2 H+, proton + Isochorismate → CO2, carbon dioxide + 2-Succinyl-5-enolpyruvyl-6-hydroxy-3-cyclohexene-1-carboxylate  (chloroplast)
   Genes: At1g68890/At1g68900
   Note: Imported from aragem model, gpr from Uniprot

6. 2-succinyl-6-hydroxy-2,4-cyclohexadiene-1-carboxylate synthase (R08166), EC 4.2.99.20
   2-Succinyl-5-enolpyruvyl-6-hydroxy-3-cyclohexene-1-carboxylate → Pyruvate + H+, proton + (1R,6R)-6-Hydroxy-2-succinylcyclohexa-2,4-diene-1-carboxylate  (chloroplast)
   Genes: At1g68890/At1g68900
   Note: Imported from aragem model, gpr from Uniprot

7. O-succinylbenzoate:CoA ligase (AMP-forming) (R04030), EC 6.2.1.26
   Adenosine 5-triphosphate + CoA + 3 H+, proton + 2-Succinylbenzoate → Diphosphate, Pyrophosphate + Adenosine 5-monophosphate + 2-Succinylbenzoyl-CoA  (chloroplast)
   Genes: AAE14
   Note: Imported from aragem model, gpr from Uniprot

8. 4-(2-carboxyphenyl)-4-oxobutanoyl-CoA dehydratase (cyclizing) (R07263), EC 4.1.3.36
   2-Succinylbenzoyl-CoA → H2O, water + 1,4-Dihydroxy-2-naphthoyl-CoA  (chloroplast)
   Genes: GRMZM2G060156_T01.CDS or GRMZM2G060156_T02.CDS
   Note: Evidence and GPR from Uniprot or BRENDA

9. NADPH:demethylphylloquinone oxidoreductase (R11061), EC 1.6.5.12
   NADPH + H+, proton + 2-Phytyl-1,4-naphthoquinone ⇌ NADP+ + Demethylphylloquinol  (chloroplast)
   Genes: NDC1

10. S-adenosyl-L-methionine:6-geranylgeranyl-2-methylbenzene-1,4-diol C3-methyltransferase (R10710), EC 2.1.1.295
   S-Adenosylmethionine + 6-Geranylgeranyl-2-methylbenzene-1,4-diol ⇌ Adenosylhomocysteine + H+, proton + 6-Geranylgeranyl-2,3-dimethylbenzene-1,4-diol  (chloroplast)
   Genes: APG1

11. NADH:phylloquinone oxidoreductase (R03816), EC 1.6.5.2
   NADH + H+, proton + Phylloquinone → NAD+ + Phylloquinol  (chloroplast)
   Note: Evidence and GPR from Uniprot or BRENDA

12. (1R,6R)-6-hydroxy-2-succinylcyclohexa-2,4-diene-1-carboxylate hydrolyase (2-succinylbenzoate-forming) (R04031), EC 4.2.1.113
   (1R,6R)-6-Hydroxy-2-succinylcyclohexa-2,4-diene-1-carboxylate → H2O, water + 2-Succinylbenzoate  (chloroplast)
   Genes: At1g68890/At1g68900
   Note: Imported from aragem model, gpr from Uniprot

13. gamma-tocopherol lyase (decyclizing) (R07502), EC 5.5.1.24
   2,3-Dimethyl-5-phytylquinol ⇌ gamma-Tocopherol  (chloroplast)
   Genes: VTE1

14. S-adenosyl-L-methionine:gamma-tocopherol 5-O-methyltransferase (R07236), EC 2.1.1.95
   S-Adenosylmethionine + gamma-Tocopherol → Adenosylhomocysteine + H+, proton + alpha-Tocopherol  (chloroplast)
   Genes: G-TMT
   Note: Imported from aragem model, gpr from Uniprot

15. delta-tocopherol lyase (decyclizing) (R07503), EC 5.5.1.24
   2-Methyl-6-phytylquinol ⇌ delta-Tocopherol  (chloroplast)
   Genes: VTE1

16. S-adenosyl-L-methionine:delta-tocopherol 5-O-methyltransferase (R07504), EC 2.1.1.95
   S-Adenosylmethionine + delta-Tocopherol → Adenosylhomocysteine + H+, proton + beta-Tocopherol  (chloroplast)
   Genes: G-TMT
   Note: Imported from aragem model, gpr from Uniprot

17. geranylgeranyl-diphosphate:homogentisate geranylgeranyltransferase (R10708), EC 2.5.1.116
   Geranylgeranyl_diphosphate + Homogentisate → CO2, carbon dioxide + Diphosphate, Pyrophosphate + 6-Geranylgeranyl-2-methylbenzene-1,4-diol  (chloroplast)
   Genes: Os06g0646900
   Note: Imported from aragem model, gpr from Uniprot

18. phytyl-diphosphate:2-carboxy-1,4-naphthoquinone phytyltransferase (R12255), EC 2.5.1.130
   [PR010401] Phytyl_diphosphate + 2-Carboxy-1,4-naphthoquinone → CO2, carbon dioxide + Diphosphate, Pyrophosphate + 2-Phytyl-1,4-naphthoquinone  (chloroplast)
   Genes: ABC4
   Note: Evidence and GPR from Uniprot or BRENDA